Prevotella_sp._TF2-5_[PrespTF25_FD]-draft (thh32/MiMiC2): cellulose degradation II (fungi)
Organism: Prevotella sp.
14 reactions and 5 genes.

1. cellobiose glucohydrolase, EC 3.2.1.21
   H2O + CELB → 2 beta-D-Glucose  (cytosol)
   Genes: scaffold00001_370966_368789 or scaffold00002_426495_424453 or scaffold00003_119998_117863 or scaffold00007_116898_114727 or scaffold00008_36095_38044

2. cellobiose glucohydrolase, EC 3.2.1.21
   H2O + CELB → 2 D-Glucose  (cytosol)
   Genes: scaffold00001_370966_368789 or scaffold00002_426495_424453 or scaffold00003_119998_117863 or scaffold00007_116898_114727 or scaffold00008_36095_38044

3. beta-glucosidase (methyl-alpha-D-glucoside), EC 3.2.1.21
   H2O + alpha-Methyl-D-glucoside ⇌ D-Glucose + Methanol  (cytosol)
   Genes: scaffold00001_370966_368789 or scaffold00002_426495_424453 or scaffold00003_119998_117863 or scaffold00007_116898_114727 or scaffold00008_36095_38044

4. beta-glucosidase, EC 3.2.1.21
   H2O + beta-Methylglucoside ⇌ D-Glucose + Methanol  (cytosol)
   Genes: scaffold00001_370966_368789 or scaffold00002_426495_424453 or scaffold00003_119998_117863 or scaffold00007_116898_114727 or scaffold00008_36095_38044

5. beta-D-Glucosyl-2-coumarinate glucohydrolase, EC 3.2.1.21
   H2O + beta-D-Glucosyl-2-coumarinate → D-Glucose + 2-Coumarinate  (cytosol)
   Genes: scaffold00001_370966_368789 or scaffold00002_426495_424453 or scaffold00003_119998_117863 or scaffold00007_116898_114727 or scaffold00008_36095_38044

6. D-Glucoside glucohydrolase, EC 3.2.1.21
   H2O + D-Glucoside → D-Glucose + ROH  (cytosol)
   Genes: scaffold00001_370966_368789 or scaffold00002_426495_424453 or scaffold00003_119998_117863 or scaffold00007_116898_114727 or scaffold00008_36095_38044

7. Cyanoglycoside glucohydrolase, EC 3.2.1.21
   H2O + Cyanoglycoside → D-Glucose + Cyanohydrin  (cytosol)
   Genes: scaffold00001_370966_368789 or scaffold00002_426495_424453 or scaffold00003_119998_117863 or scaffold00007_116898_114727 or scaffold00008_36095_38044

8. cellobiose glucohydrolase, EC 3.2.1.21
   H2O + beta-Cellobiose → 2 beta-D-Glucose  (cytosol)
   Genes: scaffold00001_370966_368789 or scaffold00002_426495_424453 or scaffold00003_119998_117863 or scaffold00007_116898_114727 or scaffold00008_36095_38044

9. cellobiose glucohydrolase, EC 3.2.1.21
   H2O + alpha-Cellobiose → 2 ALPHA-D-GLUCOSE  (cytosol)
   Genes: scaffold00001_370966_368789 or scaffold00002_426495_424453 or scaffold00003_119998_117863 or scaffold00007_116898_114727 or scaffold00008_36095_38044

10. Cyanoglycoside glucohydrolase, EC 3.2.1.21
   H2O + Cyanoglycoside → beta-D-Glucose + Cyanohydrin  (cytosol)
   Genes: scaffold00001_370966_368789 or scaffold00002_426495_424453 or scaffold00003_119998_117863 or scaffold00007_116898_114727 or scaffold00008_36095_38044

11. Cyanoglycoside glucohydrolase, EC 3.2.1.21
   H2O + Cyanoglycoside → Cyanohydrin + ALPHA-D-GLUCOSE  (cytosol)
   Genes: scaffold00001_370966_368789 or scaffold00002_426495_424453 or scaffold00003_119998_117863 or scaffold00007_116898_114727 or scaffold00008_36095_38044

12. beta-D-Glucosyl-2-coumarinate glucohydrolase, EC 3.2.1.21
   H2O + beta-D-Glucosyl-2-coumarinate → beta-D-Glucose + 2-Coumarinate  (cytosol)
   Genes: scaffold00001_370966_368789 or scaffold00002_426495_424453 or scaffold00003_119998_117863 or scaffold00007_116898_114727 or scaffold00008_36095_38044

13. beta-D-Glucosyl-2-coumarinate glucohydrolase, EC 3.2.1.21
   H2O + beta-D-Glucosyl-2-coumarinate → 2-Coumarinate + ALPHA-D-GLUCOSE  (cytosol)
   Genes: scaffold00001_370966_368789 or scaffold00002_426495_424453 or scaffold00003_119998_117863 or scaffold00007_116898_114727 or scaffold00008_36095_38044

14. 1,4-beta-D-Glucan glucohydrolase, EC 3.2.1.21
   H2O + Cellulose → beta-D-Glucose  (cytosol)
   Genes: scaffold00001_370966_368789 or scaffold00002_426495_424453 or scaffold00003_119998_117863 or scaffold00007_116898_114727 or scaffold00008_36095_38044

Genes: scaffold00001_370966_368789, scaffold00002_426495_424453, scaffold00003_119998_117863, scaffold00007_116898_114727, scaffold00008_36095_38044